A KEGG organism pathway
Organism: Streptomyces sp. 769 (Prokaryotes > Bacteria > Actinomycetota > Streptomyces)
The steps and any description are KEGG's general ones. This genome's genes are matched to them by orthology.

[Reaction sequence 1 (genes listed for only part of it)]
(1) Pyruvate => (R)-2-Methylmalate. Reaction R07399. No gene is listed for this step.
(2) (R)-2-Methylmalate <=> 2-Methylmaleate. (R)-2-Methylmalate <=> 2-Methylmaleate + H2O (R03896, EC 4.2.1.35). Catalysed by 3-isopropylmalate/(R)-2-methylmalate dehydratase large subunit: GZL_03186, GZL_02906; 3-isopropylmalate/(R)-2-methylmalate dehydratase small subunit: GZL_03185, GZL_02905.
(3) 2-Methylmaleate <=> D-erythro-3-Methylmalate. 2-Methylmaleate + H2O <=> D-erythro-3-Methylmalate (R03898, EC 4.2.1.35). Catalysed by 3-isopropylmalate/(R)-2-methylmalate dehydratase large subunit: GZL_03186, GZL_02906; 3-isopropylmalate/(R)-2-methylmalate dehydratase small subunit: GZL_03185, GZL_02905.
(4) D-erythro-3-Methylmalate <=> 2-Oxobutanoate. 2-Oxobutanoate + CO2 + NADH + H+ <=> D-erythro-3-Methylmalate + NAD+ (R00994, EC 1.1.1.85). Catalysed by 3-isopropylmalate dehydrogenase: GZL_03214.

[Further reactions]
  Pyruvate => Parapyruvate. Parapyruvate <=> 2 Pyruvate (R00008, EC 4.1.3.17). Catalysed by 4-hydroxy-4-methyl-2-oxoglutarate aldolase: GZL_01737, GZL_00903.
  Pyruvate => (S)-2-Acetolactate. (S)-2-Acetolactate + CO2 <=> 2 Pyruvate (R00226, EC 2.2.1.6). Catalysed by acetolactate synthase I/II/III large subunit: GZL_03230; acetolactate synthase I/III small subunit: GZL_03229.
  Propanoyl-CoA + Glyoxylate <=> L-erythro-3-Methylmalyl-CoA (R00934, EC 4.1.3.24). Catalysed by malyl-CoA/(S)-citramalyl-CoA lyase: GZL_04819.
  Itaconate <=> Itaconyl-CoA. ATP + Itaconate + CoA <=> ADP + Orthophosphate + Itaconyl-CoA (R02404, EC 6.2.1.5). Catalysed by succinyl-CoA synthetase alpha subunit: GZL_03880; succinyl-CoA synthetase beta subunit: GZL_03881.
  Itaconyl-CoA <=> Itaconate. Succinyl-CoA + Itaconate <=> Succinate + Itaconyl-CoA (R02407, EC 2.8.3.-). Catalysed by itaconate CoA-transferase: GZL_01187.
  (3S)-Citramalyl-CoA <=> Pyruvate. (3S)-Citramalyl-CoA <=> Acetyl-CoA + Pyruvate (R00237, EC 4.1.3.25). Catalysed by malyl-CoA/(S)-citramalyl-CoA lyase: GZL_04819.
  (S)-2-Methylmalate <=> (3S)-Citramalyl-CoA. Succinyl-CoA + (S)-2-Methylmalate <=> Succinate + (3S)-Citramalyl-CoA (R03154, EC 2.8.3.22). Catalysed by itaconate CoA-transferase: GZL_01187.

The pathway described above: C5-Branched dibasic acid metabolism - Streptomyces sp. 769
KEGG pathway stre00660
Class: Metabolism > Carbohydrate metabolism
